Porphyrin and chlorophyll metabolism in an organism or community that the file does not name
Subsystem of Peptoniphilus_6 (cgj-tang/MAMBO_MCMC_run), a genome-scale metabolic model of an organism or community that the file does not name. It holds 24 reactions and 4 genes.
The model file names no subsystems; reactions are grouped by the subsystem or pathway that their identifiers have in BiGG, VMH, KEGG or MetaCyc, so a group may be only a fragment of its pathway.

1. L-threonine-O-3-phosphate carboxy-lyase, EC 4.1.1.81
   H+ + L-Threonine phosphate => CO2 + (R)-1-Aminopropan-2-yl phosphate  (cytosol_0)
   Genes: kb|g.3379.peg.1063

2. L-Glutamate:tRNA(Glu) ligase (AMP-forming), EC 6.1.1.17, 6.1.1.24
   ATP + L-Glutamate + H+ + tRNA-Glu => PPi + AMP + L-Glutamyl-tRNA-Glu  (cytosol_0)
   Genes: (kb|g.3379.peg.877) or (kb|g.3379.peg.758)

3. ATP:cobinamide Cobeta-adenosyltransferase, EC 2.5.1.17
   ATP + Cobinamide => Triphosphate + Adenosyl cobinamide  (cytosol_0)
   Genes: unknown gene

4. ATP:cob(I)yrinic acid-a,c-diamide Cobeta-adenosyltransferase, EC 2.5.1.17
   Triphosphate + Adenosyl cobyrinate diamide => ATP + Cob(I)yrinate diamide  (cytosol_0)
   Genes: unknown gene

5. Adenosyl cobinamide kinase, EC 2.7.1.156
   ATP + Adenosyl cobinamide => ADP + H+ + Adenosyl cobinamide phosphate  (cytosol_0)
   Genes: unknown gene

6. Adenosyl cobinamide phosphate guanyltransferase, EC 2.7.7.62
   GTP + H+ + Adenosyl cobinamide phosphate => PPi + Adenosylcobinamide-GDP  (cytosol_0)
   Genes: unknown gene

7. Adenosylcobalamin 5'-phosphate synthase, EC 2.7.8.26
   alpha-Ribazole + Adenosylcobinamide-GDP => GMP + Calomide  (cytosol_0)
   Genes: unknown gene

8. adenosylcobyric acid:(R)-1-aminopropan-2-ol ligase (ADP-forming), EC 6.3.1.10
   ADP + Phosphate + H+ + Adenosyl cobinamide => ATP + 1-Aminopropan-2-ol + Adenosylcobyric acid  (cytosol_0)
   Genes: unknown gene

9. adenosylcobyric acid synthase (glutamine-hydrolysing), EC 6.3.5.10
   4 ADP + 4 Phosphate + 4 L-Glutamate + 4 H+ + Adenosylcobyric acid => 4 H2O + 4 ATP + 4 L-Glutamine + Adenosyl cobyrinate diamide  (cytosol_0)
   Genes: unknown gene

10. precorrin-6A reductase, EC 1.3.1.54
   NADP + Cobalt-precorrin 6B => NADPH + H+ + Cobalt-precorrin 6  (cytosol_0)
   Genes: unknown gene

11. Protoporphyrin ferro-lyase, EC 4.99.1.1
   Heme + 2 H+ => Protoporphyrin + Fe2+  (cytosol_0)
   Genes: unknown gene

12. Protoporphyrinogen-IX:oxygen oxidoreductase, EC 1.3.3.4
   6 H2O + 2 Protoporphyrin => 3 O2 + 2 ProtoporphyrinogenIX  (cytosol_0)
   Genes: unknown gene

13. Coproporphyrinogen:oxygen oxidoreductase(decarboxylating), EC 1.3.3.3
   2 H2O + 2 CO2 + ProtoporphyrinogenIX => O2 + 2 H+ + CoproporphyrinogenIII  (cytosol_0)
   Genes: unknown gene

14. Uroporphyrinogen-III carboxy-lyase, EC 4.1.1.37
   4 CO2 + CoproporphyrinogenIII => 4 H+ + UroporphyrinogenIII  (cytosol_0)
   Genes: unknown gene

15. S-Adenosyl-L-methionine:uroporphyrin-III C-methyltransferase, EC 2.1.1.107
   2 S-Adenosyl-L-methionine + UroporphyrinogenIII => 2 S-Adenosyl-homocysteine + 2 H+ + Precorrin 2  (cytosol_0)
   Genes: unknown gene

16. precorrin-3B C17-methyltransferase, EC 2.1.1.131
   S-Adenosyl-homocysteine + H+ + Cobalt-precorrin 4 => S-Adenosyl-L-methionine + Cobalt-precorrin 3  (cytosol_0)
   Genes: unknown gene

17. cobalt-precorrin-4 methyltransferase, EC 2.1.1.133
   S-Adenosyl-homocysteine + Cobalt-precorrin 5 => S-Adenosyl-L-methionine + Cobalt-precorrin 4  (cytosol_0)
   Genes: unknown gene

18. S-Adenosyl-L-methionine:uroporphyrin-III C-methyltransferase, EC 1.3.1.76
   NAD + Precorrin 2 => NADH + H+ + Sirohydrochlorin  (cytosol_0)
   Genes: unknown gene

19. S-Adenosyl-L-methionine:uroporphyrin-III C-methyltransferase, EC 4.99.1.4
   Sirohydrochlorin + Fe2+ => 2 H+ + Siroheme  (cytosol_0)
   Genes: unknown gene

20. Fe(II):oxygen oxidoreductase, EC 1.16.3.1
   O2 + 4 H+ + 4 Fe2+ <=> 2 H2O + 4 fe3  (cytosol_0)
   Genes: kb|g.3379.peg.930

21. Nicotinate-nucleotide:dimethylbenzimidazole, EC 2.4.2.21
   Nicotinate ribonucleotide + Dimethylbenzimidazole => H+ + Niacin + alpha-Ribazole 5'-phosphate  (cytosol_0)
   Genes: unknown gene

22. alpha-ribazole 5-phosphate phosphatase, EC 3.1.3.73
   H2O + alpha-Ribazole 5'-phosphate => Phosphate + H+ + alpha-Ribazole  (cytosol_0)
   Genes: unknown gene

23. rxn06979, EC 6.3.5.11
   2 ADP + 2 Phosphate + 2 L-Glutamate + 2 H+ + Cob(II)yrinate diamide => 2 H2O + 2 ATP + 2 L-Glutamine + Cobyrinate  (cytosol_0)
   Genes: unknown gene

24. precorrin-8X methylmutase, EC 5.4.1.2, 5.4.99.60
   Cobyrinate => Cobalt-precorrin 8  (cytosol_0)
   Genes: unknown gene